Glyoxylate and dicarboxylate metabolism in Neisseria meningitidis
Subsystem of 487.517 (emmamglass/PATHGENN), a genome-scale metabolic model of Neisseria meningitidis. It holds 8 reactions and 18 genes.
The model file names no subsystems; reactions are grouped by the subsystem or pathway that their identifiers have in BiGG, VMH, KEGG or MetaCyc, so a group may be only a fragment of its pathway.
Identifiers like nmx:NMA510612_0857 are KEGG genes, often of other species, which seem to stand in for this genome's matching genes.

reaction | equation | compartment | EC | gene rule | PMID
rxn19763_c: Aminomethyltransferase | NAD + Glycine + Tetrahydrofolate <=> NADH + CO2 + NH3 + 5-10-Methylenetetrahydrofolate | cytosol | 1.4.4.2, 1.8.1.4, 2.1.2.10 | nmx:NMA510612_0857 or nmw:NMAA_0753 or nmq:NMBM04240196_1214 or mym:A176_000558 or nma:NMA1556 or nms:NMBM01240355_0573 or nmw:NMAA_1392 | -
rxn35247_c: Phosphoglycolate Phosphatase, Glyoxysomal | 2-Phosphoglycolate + H2O => Glycolate + Phosphate | cytosol | 3.1.3.18 | nmw:NMAA_1183 or dex:HWD60_14725 or nmx:NMA510612_0696 or mico:GDR74_02335 | -
rxn34231_c: (S)-2-Hydroxy-Acid Oxidase | O2 + Glycolate => H2O2 + Glyoxalate | cytosol | 1.1.3.15 | hyo:NNO_0313 or tcm:HL41_07295 | -
rxn18964_c: 2-Keto-4-Hydroxyglutaric Aldolase | 4-Hydroxy-2-oxoglutarate <=> Glyoxalate + Pyruvate | cytosol | 4.1.3.16, 4.1.3.42 | nmq:NMBM04240196_0812 | -
rxn34300_c: Glycolate dehydrogenase (NAD) | NAD + Glycolate <=> NADH + Glyoxalate + H+ | cytosol | 1.1.1.26, 1.1.1.29, 1.1.99.14 | nmx:NMA510612_0297 | -
rxn33328_c: Nad+ Oxidoreductase | NAD + Formate => NADH + CO2 | cytosol | 1.17.1.9, 1.2.1.2 | sul:SYO3AOP1_0029 | -
rxn31785_c: Glycolaldehyde Dehydrogenase | Glycolaldehyde + H2O + NAD => NADH + 2 H+ + Glycolate | cytosol | 1.2.1.21 | nma:NMA0480 | -
rxn31381_c: CAT | 2 H2O2 => 2 H2O + O2 | cytosol | 1.11.1.21, 1.11.1.6 | nme:NMB0216 | -

Genes: nmx:NMA510612_0857, nmw:NMAA_0753, nmq:NMBM04240196_1214, mym:A176_000558, nma:NMA1556, nms:NMBM01240355_0573, nmw:NMAA_1392, nmw:NMAA_1183, dex:HWD60_14725, nmx:NMA510612_0696, mico:GDR74_02335, nmq:NMBM04240196_0812, sul:SYO3AOP1_0029, hyo:NNO_0313, tcm:HL41_07295, nmx:NMA510612_0297, nma:NMA0480, nme:NMB0216